One subsystem of Gut microbiome atlas model msp_0039, a genome-scale metabolic model of Lachnospiraceae bacterium hRUG904 / Clostridiales bacterium RUG495 / [Clostridium] sp. CAG:127 (metagenomic species pangenome msp_0039): 12 reactions.
The model file names no subsystems; reactions are grouped by the subsystem or pathway that their identifiers have in BiGG, VMH, KEGG or MetaCyc, so a group may be only a fragment of its pathway.

reaction | equation | compartment | EC | gene rule | PMID
5'-deoxy-5-fluorocytidine aminohydrolase | NH3 + Doxifluridine => H2O + H+ + 5'-Deoxy-5-fluorocytidine | cytosol | 3.5.4.5 | - | -
5'-deoxy-5-fluorouridine:phosphate deoxy-alpha-D-ribosyltransferase | Phosphate + H+ + Doxifluridine <=> 5-FU + 5-Deoxyribose-1-phosphate | cytosol | 2.4.2.4 | - | -
5-fluorodeoxyuridine:phosphate deoxy-alpha-D-ribosyltransferase | deoxyribose-1-phosphate + 5-FU <=> Phosphate + H+ + Floxuridine | cytosol | 2.4.2.4 | - | -
ATP:5-fluorodeoxyuridine 5'-phosphotransferase | ATP + Floxuridine => ADP + 5-Fluorodeoxyuridine monophosphate | cytosol | 2.7.1.21 | - | -
5-fluorouridine monophosphate:diphosphate | PRPP + 5-FU => PPi + 5-Fluorouridine monophosphate | cytosol | 2.4.2.10 | - | -
ATP:5-fluorouridine 5'-phosphotransferase | ATP + 5-Fluorouridine <=> ADP + 5-Fluorouridine monophosphate | cytosol | 2.7.1.48 | - | -
alpha-fluoro-beta-ureidopropionic acid amidohydrolase | H2O + 2 H+ + 2-Fluoro-3-ureidopropionic acid => CO2 + NH3 + alpha-Fluoro-beta-alanine | cytosol | 3.5.1.6 | - | -
6-thioinosine 5'-monophosphate:diphosphate | PRPP + Mercaptopurine <=> PPi + 6-Thioinosine 5'-monophosphate | cytosol | 2.4.2.8 | - | -
6-thioinosine 5'-monophosphate:NAD+ oxidoreductase | H2O + NAD + 6-Thioinosine 5'-monophosphate <=> NADH + H+ + 6-Thioxanthine 5'-monophosphate | cytosol | 1.1.1.205 | - | -
6-methylthiopurine 5'-monophosphate ribonucleotide:diphosphate | PRPP + 6-Methylmercaptopurine => PPi + 6-Methylthioinosine-5'-monophosphate | cytosol | 2.4.2.8 | - | -
6-thioguanosine monophosphate:diphosphate | PRPP + Thioguanine <=> PPi + 6-Thioguanosine monophosphate | cytosol | 2.4.2.8 | - | -
6-thioxanthine 5'-monophosphate:L-glutamine amido-ligase | PPi + AMP + L-Glutamate + H+ + 6-Thioguanosine monophosphate => H2O + ATP + L-Glutamine + 6-Thioxanthine 5'-monophosphate | cytosol | 6.3.5.2 | - | -

Subsystem: Drug metabolism - other enzymes